One subsystem of Pseudomonas putida KT2440 (brsynth/rptools), a genome-scale metabolic model of Pseudomonas putida KT2440: 25 reactions and 12 genes.

- AMP + ATP ⇌ 2 ADP in the cytoplasm. R28766662 (EC 2.7.4.3), encoded by KAD_PSEPK. Rhea 12973, 12974; KEGG R00127; MetaNetX MNXR95450.
- H2O + XMP → xanthosine + phosphate in the periplasmic space. R40B289AD (EC 3.1.3.5), encoded by Q88N04_PSEPK. Rhea 28530, 28531; KEGG R02719; MetaNetX MNXR102029.
- GMP + H2O → guanosine + phosphate in the periplasmic space. R432859D4 (EC 3.1.3.5), encoded by Q88N04_PSEPK. Rhea 27714, 27715; KEGG R01227; MetaNetX MNXR100381.
- IMP + H2O + NAD(+) → H(+) + NADH + XMP in the cytoplasm. R66288949 (EC 1.1.1.205), encoded by Q88P22_PSEPK. Rhea 11708, 11709; KEGG R01130; MetaNetX MNXR100830.
- H2O + XMP + ATP + L-glutamine → 2 H(+) + diphosphate + GMP + AMP + L-glutamate in the cytoplasm. RE1876561 (EC 6.3.5.2), encoded by GUAA_PSEPK. Rhea 11680, 11681; KEGG R01231; MetaNetX MNXR100384.
- GMP + ATP ⇌ GDP + ADP in the cytoplasm. R455A49C3 (EC 2.7.4.8), encoded by KGUA_PSEPK. Rhea 20780, 20781; KEGG R00332; MetaNetX MNXR100144.
- GMP + H2O → guanosine + phosphate in the cytoplasm. RA22B3905 (EC 3.1.3.5), encoded by SURE_PSEPK. Rhea 27714, 27715; KEGG R01227; MetaNetX MNXR100381.
- H2O + guanosine → D-ribose + guanine in the cytoplasm. R8927361F (EC 3.2.2.1, 3.2.2.8), encoded by Q88K32_PSEPK. Rhea 30771, 30772; KEGG R01677; MetaNetX MNXR100392.
- guanine + 5-phospho-alpha-D-ribose 1-diphosphate → diphosphate + GMP in the cytoplasm. R36C11FB5 (EC 2.4.2.22, 2.4.2.7, 2.4.2.8), encoded by Q88PV1_PSEPK. Rhea 25424, 25425; KEGG R01229; MetaNetX MNXR100409.
- H(+) + H2O + guanine → NH4(+) + xanthine in the cytoplasm. R77447400 (EC 3.5.4.3), encoded by Q88F18_PSEPK. Rhea 14665, 14666; KEGG R01676; MetaNetX MNXR100464.
- H2O + XMP → xanthosine + phosphate in the cytoplasm. RE502D1FD (EC 3.1.3.5), encoded by SURE_PSEPK. Rhea 28530, 28531; KEGG R02719; MetaNetX MNXR102029.
- H2O + xanthosine → xanthine + D-ribose in the cytoplasm. R86A29F14 (EC 3.2.2.1), encoded by Q88K32_PSEPK. Rhea 27994, 27995; KEGG R02143; MetaNetX MNXR105245.
- AMP + H2O → adenosine + phosphate in the periplasmic space. R7E2E7140 (EC 3.1.3.5), encoded by Q88N04_PSEPK. Rhea 29375, 29376; KEGG R00183; MetaNetX MNXR102037.
- ATP + dGMP ⇌ dGDP + ADP in the cytoplasm. R815BFA1D (EC 2.7.4.12, 2.7.4.13, 2.7.4.8), encoded by KGUA_PSEPK. Rhea 12697, 12698; KEGG R02090; MetaNetX MNXR97320.
- H2O + dAMP → 2'-deoxyadenosine + phosphate in the periplasmic space. R85F605B7 (EC 3.1.3.5, 3.1.3.89), encoded by Q88N04_PSEPK. Rhea 29371, 29372; KEGG R02088; MetaNetX MNXR102036.
- AMP + fumarate ⇌ N(6)-(1,2-dicarboxylatoethyl)-AMP(4-) in the cytoplasm. R896353BD (EC 4.3.2.2), encoded by Q88FR7_PSEPK. Rhea 16853, 16854; KEGG R01083; MetaNetX MNXR95493.
- H2O + dGMP → 2'-deoxyguanosine + phosphate in the cytoplasm. R96A43781 (EC 3.1.3.5, 3.1.3.89), encoded by SURE_PSEPK. Rhea 29379, 29380; KEGG R01968; MetaNetX MNXR102038.
- AMP + H2O → adenosine + phosphate in the cytoplasm. RC16F2CB0 (EC 3.1.3.5), encoded by SURE_PSEPK. Rhea 29375, 29376; KEGG R00183; MetaNetX MNXR102037.
- H(+) + H2O + adenosine → NH4(+) + inosine in the cytoplasm. R973F82C0 (EC 3.5.4.4), encoded by ADE_PSEPK. Rhea 24408, 24409; KEGG R01560; MetaNetX MNXR95432.
- H2O + inosine → hypoxanthine + D-ribose in the cytoplasm. RF9CBCBAA (EC 3.2.2.1, 3.2.2.2, 3.2.2.8), encoded by Q88K32_PSEPK. Rhea 16657, 16658; KEGG R01770; MetaNetX MNXR100844.
- adenine + 5-phospho-alpha-D-ribose 1-diphosphate → diphosphate + AMP in the cytoplasm. RCB51EE07 (EC 2.4.2.7, 2.4.2.8), encoded by APT_PSEPK. Rhea 16609, 16610; KEGG R00190; MetaNetX MNXR95482.
- dADP + ADP ⇌ ATP + dAMP in the cytoplasm. RD1F58F26 (EC 2.7.4.11, 2.7.4.13, 2.7.4.3), encoded by KAD_PSEPK. Rhea 23100, 23101; KEGG R01547; MetaNetX MNXR96117.
- H2O + dAMP → 2'-deoxyadenosine + phosphate in the cytoplasm. R797FEAF7 (EC 3.1.3.5, 3.1.3.89), encoded by SURE_PSEPK. Rhea 29371, 29372; KEGG R02088; MetaNetX MNXR102036.
- H(+) + H2O + 2'-deoxyadenosine → NH4(+) + 2'-deoxyinosine in the cytoplasm. R4BA51054 (EC 3.5.4.4), encoded by ADE_PSEPK. Rhea 28190, 28191; KEGG R02556; MetaNetX MNXR97076.
- H2O + dGMP → 2'-deoxyguanosine + phosphate in the periplasmic space. RF6B64CF0 (EC 3.1.3.5, 3.1.3.89), encoded by Q88N04_PSEPK. Rhea 29379, 29380; KEGG R01968; MetaNetX MNXR102038.

Subsystem: seed:Purine conversions/IMP to GMP